EcanceriGB1 (maureencarey/paradigm): Nucleotide Salvage Pathway
Organism: an organism or community that the file does not name
41 reactions and 12 genes.
The model file names no subsystems; reactions are grouped by the subsystem or pathway that their identifiers have in BiGG, VMH, KEGG or MetaCyc, so a group may be only a fragment of its pathway.

1. Adenosine kinase (ADNK1), EC 2.7.1.74, 2.7.1.20
   Adenosine + ATP -> ADP + AMP + H+  (cytoplasm)
   Genes: ECANGB1_2091-t39_1-p1
   Rhea 20824, 20825; KEGG R00185; MetaNetX MNXR95456

2. ATP:cytidine 5'-phosphotransferase (CYTDK1), EC 2.7.1.48, 2.7.1.213
   ATP + Cytidine -> ADP + CMP + H+  (cytoplasm)
   Genes: ECANGB1_1765-t39_1-p1
   Rhea 24674, 24677; KEGG R00513; MetaNetX MNXR97041

3. Deoxyadenylate kinase (DADK), EC 2.7.4.11, 2.7.4.13, 2.7.4.3
   ATP + DAMP -> ADP + DADP  (cytoplasm)
   Genes: (ECANGB1_2091-t39_1-p1 and ECANGB1_2091-t39_1-p1) or ECANGB1_2091-t39_1-p1
   Rhea 23102, 23100; KEGG R01547; MetaNetX MNXR96117

4. Nucleoside-diphosphate kinase (ATP:dADP) (NDPK8), EC 2.7.4.6
   ATP + DADP -> ADP + DATP  (cytoplasm)
   Genes: ECANGB1_1656-t39_1-p1 or ECANGB1_2091-t39_1-p1
   Rhea 27674, 27677; KEGG R01137; MetaNetX MNXR101940

5. Guanylate kinase (GMP:ATP) (GK1), EC 2.7.4.8
   ATP + GMP -> ADP + GDP  (cytoplasm)
   Genes: ECANGB1_2091-t39_1-p1
   Rhea 20781, 20780; KEGG R00332; MetaNetX MNXR100144

6. Nucleoside-diphosphate kinase (ATP:dTDP) (NDPK4), EC 2.7.4.6
   ATP + DTDP -> ADP + DTTP  (cytoplasm)
   Genes: ECANGB1_1656-t39_1-p1 or ECANGB1_2091-t39_1-p1
   Rhea 27683, 27684; KEGG R02093; MetaNetX MNXR101937

7. Uridine kinase  ATPUridine (URIK1), EC 2.7.1.48, 2.7.1.213
   ATP + Uridine -> ADP + H+ + UMP  (cytoplasm)
   Genes: ECANGB1_1765-t39_1-p1
   Rhea 16825, 16826; KEGG R00964; MetaNetX MNXR105162

8. UMP kinase (UMPK), EC 2.7.4.14, 2.7.4.4, 2.7.4.22
   ATP + UMP -> ADP + UDP  (cytoplasm)
   Genes: ECANGB1_2447-t39_1-p1
   Rhea 24403, 24401; KEGG R00158; MetaNetX MNXR105118

9. Adentylate kinase (GTP) (ADK3), EC 2.7.4.10, 2.7.4.4
   AMP + GTP -> ADP + GDP  (cytoplasm)
   Genes: ECANGB1_2091-t39_1-p1
   Rhea 29865, 29863; MetaNetX MNXR95452

10. Ap4A synthetase (AP4AS), EC 2.7.7
   2 ATP + H+ -> P1,P4-Bis(5'-adenosyl) tetraphosphate + Diphosphate  (cytoplasm)
   Genes: ECANGB1_1108-t39_1-p1
   Rhea 34938, 34937; MetaNetX MNXR95858

11. Deoxyguanylate kinase (dGMP:ATP) (DGK1), EC 2.7.4.13, 2.7.4.12, 2.7.4.8
   ATP + DGMP -> ADP + DGDP  (cytoplasm)
   Genes: ECANGB1_2091-t39_1-p1
   Rhea 12700, 12697; KEGG R02090; MetaNetX MNXR97320

12. Nucleoside-diphosphate kinase (ATP:dGDP) (NDPK5), EC 2.7.4.6
   ATP + DGDP -> ADP + DGTP  (cytoplasm)
   Genes: ECANGB1_1656-t39_1-p1 or ECANGB1_2091-t39_1-p1
   Rhea 27692, 27691; KEGG R01857; MetaNetX MNXR96118

13. Nucleoside triphosphate tripolyhydrolase (NTPTP1), EC 3.1.5.1
   DGTP + H2O -> Deoxyguanosine + Inorganic triphosphate  (cytoplasm)
   Rhea 15195, 15194; KEGG R01856; MetaNetX MNXR102057

14. Purine-nucleoside phosphorylase (Deoxyguanosine) (PUNP4), EC 2.4.2.4, 2.4.2.1
   Deoxyguanosine + Phosphate <-> 2-Deoxy-D-ribose 1-phosphate + Guanine  (cytoplasm)
   Rhea 27738, 27739; KEGG R01969; MetaNetX MNXR103346

15. Nucleoside-diphosphate kinase (ATP:GDP) (NDPK1), EC 2.7.4.6
   ATP + GDP -> ADP + GTP  (cytoplasm)
   Genes: ECANGB1_1656-t39_1-p1 or ECANGB1_2091-t39_1-p1
   Rhea 27689, 27687; KEGG R00330; MetaNetX MNXR96119

16. Nucleoside-diphosphate kinase (ATP:UDP) (NDPK2), EC 2.7.4.6
   ATP + UDP -> ADP + UTP  (cytoplasm)
   Genes: ECANGB1_1656-t39_1-p1 or ECANGB1_2091-t39_1-p1
   Rhea 25098, 25101; KEGG R00156; MetaNetX MNXR101935

17. Ribonucleoside-diphosphate reductase (GDP) (RNDR2), EC 1.17.4.1
   GDP + Reduced thioredoxin -> DGDP + H2O + Oxidized thioredoxin  (cytoplasm)
   Genes: (ECANGB1_1552-t39_1-p1 and ECANGB1_2431-t39_1-p1) or ECANGB1_235-t39_1-p1
   KEGG R02019; MetaNetX MNXR104062

18. Adenylate kinase (ADK1), EC 2.7.4.3
   AMP + ATP -> 2 ADP  (cytoplasm)
   Genes: ECANGB1_2091-t39_1-p1
   Rhea 12976, 12975; KEGG R00127; MetaNetX MNXR95450

19. Adentylate kinase (ITP) (ADK4)
   AMP + ITP -> ADP + IDP  (cytoplasm)
   Genes: ECANGB1_2091-t39_1-p1
   Rhea 29870, 29869; MetaNetX MNXR95453

20. Cytidine kinase (GTP) (CYTDK2), EC 2.7.1.48, 2.7.1.213
   Cytidine + GTP -> CMP + GDP + H+  (cytoplasm)
   Genes: ECANGB1_1765-t39_1-p1
   Rhea 28165, 28164; KEGG R00517; MetaNetX MNXR97042

21. Cytidylate kinase (CMP) (CYTK1), EC 2.7.4.14, 2.7.4.25
   ATP + CMP -> ADP + CDP  (cytoplasm)
   Genes: ECANGB1_2447-t39_1-p1
   Rhea 11603, 11601; KEGG R00512; MetaNetX MNXR97047

22. Nucleoside-diphosphate kinase (ATP:CDP) (NDPK3), EC 2.7.4.6
   ATP + CDP -> ADP + CTP  (cytoplasm)
   Genes: ECANGB1_1656-t39_1-p1 or ECANGB1_2091-t39_1-p1
   Rhea 25239, 25238; KEGG R00570; MetaNetX MNXR101936

23. Ribonucleoside-diphosphate reductase (CDP) (RNDR3), EC 1.17.4.1
   CDP + Reduced thioredoxin -> DCDP + H2O + Oxidized thioredoxin  (cytoplasm)
   Genes: (ECANGB1_1552-t39_1-p1 and ECANGB1_2431-t39_1-p1) or ECANGB1_235-t39_1-p1
   KEGG R02024; MetaNetX MNXR104064

24. Nucleoside-diphosphate kinase (ATP:dCDP) (NDPK7), EC 2.7.4.6
   ATP + DCDP -> ADP + DCTP  (cytoplasm)
   Genes: ECANGB1_1656-t39_1-p1 or ECANGB1_2091-t39_1-p1
   Rhea 27681, 27678; KEGG R02326; MetaNetX MNXR101939

25. Cytidylate kinase (dCMP) (CYTK2), EC 2.7.4.14, 2.7.4.13, 2.7.4.25
   ATP + DCMP -> ADP + DCDP  (cytoplasm)
   Genes: ECANGB1_2447-t39_1-p1
   Rhea 25094, 25096; KEGG R01665; MetaNetX MNXR97053

26. Ribonucleoside-diphosphate reductase (ADP) (RNDR1), EC 1.17.4.1
   ADP + Reduced thioredoxin -> DADP + H2O + Oxidized thioredoxin  (cytoplasm)
   Genes: (ECANGB1_1552-t39_1-p1 and ECANGB1_235-t39_1-p1) or (ECANGB1_1552-t39_1-p1 and ECANGB1_2431-t39_1-p1) or ECANGB1_235-t39_1-p1
   KEGG R02017; MetaNetX MNXR104060

27. Ribonucleoside-diphosphate reductase (UDP) (RNDR4), EC 1.17.4.1
   Reduced thioredoxin + UDP -> DUDP + H2O + Oxidized thioredoxin  (cytoplasm)
   Genes: (ECANGB1_1552-t39_1-p1 and ECANGB1_2431-t39_1-p1) or ECANGB1_235-t39_1-p1
   KEGG R02018; MetaNetX MNXR104066

28. Nucleoside-diphosphate kinase (ATP:dUDP) (NDPK6), EC 2.7.4.6
   ATP + DUDP -> ADP + DUTP  (cytoplasm)
   Genes: ECANGB1_1656-t39_1-p1 or ECANGB1_2091-t39_1-p1
   Rhea 28582, 28584; KEGG R02331; MetaNetX MNXR101938

29. DUTP diphosphatase (DUTPDP), EC 3.6.1.9, 3.6.1.-, 3.6.1.23
   DUTP + H2O -> DUMP + H+ + Diphosphate  (cytoplasm)
   Genes: ECANGB1_2196-t39_1-p1 or ECANGB1_2515-t39_1-p1
   Rhea 10250, 10248; KEGG R02100; MetaNetX MNXR97822

30. Uridylate kinase (dUMP) (URIDK2r), EC 2.7.4.13, 2.7.4.4, 2.7.4.9
   ATP + DUMP -> ADP + DUDP  (cytoplasm)
   Genes: ECANGB1_2447-t39_1-p1
   Rhea 30658, 30656; KEGG R02098; MetaNetX MNXR105160

31. Thymidylate synthase (TMDS), EC 2.1.1.45
   DUMP + 5,10-Methylenetetrahydrofolate -> 7,8-Dihydrofolate + DTMP  (cytoplasm)
   Genes: ECANGB1_1851-t39_1-p1
   Rhea 12105, 12104; KEGG R02101; MetaNetX MNXR104889

32. Uridine kinase (GTP:Uridine) (URIK2), EC 2.7.1.48
   GTP + Uridine -> GDP + H+ + UMP  (cytoplasm)
   Genes: ECANGB1_1765-t39_1-p1
   Rhea 27652, 27650; KEGG R00968; MetaNetX MNXR105163

33. Xanthine dehydrogenase (XAND), EC 1.17.1.4
   H2O + NAD+ + Xanthine -> H+ + NADH + Urate  (cytoplasm)
   Rhea 16671, 16670; KEGG R02103; MetaNetX MNXR105225

34. ADPribose diphosphatase (ADPRDP), EC 3.6.1.13
   ADPribose + H2O -> AMP + 2 H+ + Alpha-D-Ribose 5-phosphate  (cytoplasm)
   MetaNetX MNXR95480

35. CMP nucleosidase (CMPN), EC 3.2.2.10
   CMP + H2O -> Cytosine + Alpha-D-Ribose 5-phosphate  (cytoplasm)
   MetaNetX MNXR96804

36. Cytosine deaminase (CSND), EC 3.5.4.1
   Cytosine + H2O + H+ -> Ammonium + Uracil  (cytoplasm)
   Genes: ECANGB1_1593-t39_1-p1
   Rhea 20608, 20606; KEGG R00974; MetaNetX MNXR96927

37. Pyrimidine oxygenase (PYROX)
   H+ + NADH + O2 + Uracil -> NAD+ + Ureidoacrylate peracid  (cytoplasm)
   MetaNetX MNXR103383

38. Peroxyureidoacrylate hydrolase (URACPAH), EC 3.5.1.110
   H2O + Ureidoacrylate peracid -> Carbamate + H+ + Peroxyaminoacrylate  (cytoplasm)
   Rhea 31593, 31592; KEGG R09947; MetaNetX MNXR105143

39. Carbamate deaminase (CBMD), EC 4.2.1.104, 3.5.1.110
   Carbamate + 2 H+ -> CO2 + Ammonium  (cytoplasm)
   Rhea 15651, 15649; KEGG R07316; MetaNetX MNXR96481

40. Peroxyaminoacrylate reductase (POAACR)
   NADH + Peroxyaminoacrylate -> 3-Aminoacrylate + H2O + NAD+  (cytoplasm)
   MetaNetX MNXR103056

41. 3-aminoacrylate hydrolase (3AMACHYD), EC 3.5.1.-
   3-Aminoacrylate + H2O + H+ -> Malonate semialdehyde + Ammonium  (cytoplasm)
   Rhea 34948, 34950; KEGG R09983; MetaNetX MNXR94854

Genes: ECANGB1_2091-t39_1-p1, ECANGB1_2196-t39_1-p1, ECANGB1_2515-t39_1-p1, ECANGB1_1656-t39_1-p1, ECANGB1_1552-t39_1-p1, ECANGB1_2431-t39_1-p1, ECANGB1_235-t39_1-p1, ECANGB1_1765-t39_1-p1, ECANGB1_2447-t39_1-p1, ECANGB1_1108-t39_1-p1, ECANGB1_1593-t39_1-p1, ECANGB1_1851-t39_1-p1